# Fatty acid metabolism - Francisella tularensis subsp. tularensis TIGB03
KEGG pathway ftg01212
Organism: Francisella tularensis subsp. tularensis TIGB03 (Prokaryotes > Bacteria > other Gammaproteobacteria > Francisella)
Derived from the reference map by orthology, which does not show that the pathway is active here.
Class: Pathway map

Fatty acid biosynthesis, elongation (module M00083, complete in this genome)
(1) Acetyl-[acyl-carrier protein] + Malonyl-[acyl-carrier protein] => Acetoacetyl-[acp]. Acetyl-[acyl-carrier protein] + Malonyl-[acyl-carrier protein] <=> Acetoacetyl-[acp] + CO2 + Acyl-carrier protein (R04355, EC 2.3.1.179). Catalysed by 3-oxoacyl-[acyl-carrier-protein] synthase II: fabF (FTU_1401).
(2) Acetoacetyl-[acp] => (3R)-3-Hydroxybutanoyl-[acyl-carrier protein]. (3R)-3-Hydroxybutanoyl-[acyl-carrier protein] + NADP+ <=> Acetoacetyl-[acp] + NADPH + H+ (R04533, EC 1.1.1.100). Catalysed by 3-oxoacyl-[acyl-carrier protein] reductase: FTU_0997, fabG (FTU_1399).
(3) (3R)-3-Hydroxybutanoyl-[acyl-carrier protein] => But-2-enoyl-[acyl-carrier protein]. (3R)-3-Hydroxybutanoyl-[acyl-carrier protein] <=> But-2-enoyl-[acyl-carrier protein] + H2O (R04428, EC 4.2.1.59). Catalysed by 3-hydroxyacyl-[acyl-carrier-protein] dehydratase: fabZ (FTU_1583).
(4) But-2-enoyl-[acyl-carrier protein] => Butyryl-[acp]. Butyryl-[acp] + NAD+ <=> But-2-enoyl-[acyl-carrier protein] + NADH + H+ (R04429, EC 1.3.1.9). Catalysed by enoyl-[acyl-carrier protein] reductase I: fabI (FTU_0822). Alternatively: Butyryl-[acp] + NADP+ <=> But-2-enoyl-[acyl-carrier protein] + NADPH + H+ (R04430, EC 1.3.1.10). Catalysed by enoyl-[acyl-carrier protein] reductase I: fabI.
(5) Butyryl-[acp] + Malonyl-[acyl-carrier protein] => 3-Oxohexanoyl-[acp]. Butyryl-[acp] + Malonyl-[acyl-carrier protein] <=> 3-Oxohexanoyl-[acp] + CO2 + Acyl-carrier protein (R04952, EC 2.3.1.179). Catalysed by 3-oxoacyl-[acyl-carrier-protein] synthase II: fabF.
(6) 3-Oxohexanoyl-[acp] => (3R)-3-Hydroxyhexanoyl-[acyl-carrier protein]. (3R)-3-Hydroxyhexanoyl-[acyl-carrier protein] + NADP+ <=> 3-Oxohexanoyl-[acp] + NADPH + H+ (R04953, EC 1.1.1.100). Catalysed by 3-oxoacyl-[acyl-carrier protein] reductase: FTU_0997, fabG.
(7) (3R)-3-Hydroxyhexanoyl-[acyl-carrier protein] => trans-Hex-2-enoyl-[acp]. (3R)-3-Hydroxyhexanoyl-[acyl-carrier protein] <=> trans-Hex-2-enoyl-[acp] + H2O (R04954, EC 4.2.1.59). Catalysed by 3-hydroxyacyl-[acyl-carrier-protein] dehydratase: fabZ.
(8) trans-Hex-2-enoyl-[acp] => Hexanoyl-[acp]. Hexanoyl-[acp] + NAD+ <=> trans-Hex-2-enoyl-[acp] + NADH + H+ (R04955, EC 1.3.1.9). Catalysed by enoyl-[acyl-carrier protein] reductase I: fabI. Alternatively: Hexanoyl-[acp] + NADP+ <=> trans-Hex-2-enoyl-[acp] + NADPH + H+ (R04956, EC 1.3.1.10). Catalysed by enoyl-[acyl-carrier protein] reductase I: fabI.
(9) Hexanoyl-[acp] + Malonyl-[acyl-carrier protein] => 3-Oxooctanoyl-[acp]. Hexanoyl-[acp] + Malonyl-[acyl-carrier protein] <=> 3-Oxooctanoyl-[acp] + CO2 + Acyl-carrier protein (R04957, EC 2.3.1.179). Catalysed by 3-oxoacyl-[acyl-carrier-protein] synthase II: fabF.
(10) 3-Oxooctanoyl-[acp] => (3R)-3-Hydroxyoctanoyl-[acyl-carrier protein]. (3R)-3-Hydroxyoctanoyl-[acyl-carrier protein] + NADP+ <=> 3-Oxooctanoyl-[acp] + NADPH + H+ (R04536, EC 1.1.1.100). Catalysed by 3-oxoacyl-[acyl-carrier protein] reductase: FTU_0997, fabG.
(11) (3R)-3-Hydroxyoctanoyl-[acyl-carrier protein] => trans-Oct-2-enoyl-[acp]. (3R)-3-Hydroxyoctanoyl-[acyl-carrier protein] <=> trans-Oct-2-enoyl-[acp] + H2O (R04537, EC 4.2.1.59). Catalysed by 3-hydroxyacyl-[acyl-carrier-protein] dehydratase: fabZ.
(12) trans-Oct-2-enoyl-[acp] => Octanoyl-[acp]. Octanoyl-[acp] + NAD+ <=> trans-Oct-2-enoyl-[acp] + NADH + H+ (R04958, EC 1.3.1.9). Catalysed by enoyl-[acyl-carrier protein] reductase I: fabI. Alternatively: Octanoyl-[acp] + NADP+ <=> trans-Oct-2-enoyl-[acp] + NADPH + H+ (R04959, EC 1.3.1.10). Catalysed by enoyl-[acyl-carrier protein] reductase I: fabI.
(13) Octanoyl-[acp] + Malonyl-[acyl-carrier protein] => 3-Oxodecanoyl-[acp]. Octanoyl-[acp] + Malonyl-[acyl-carrier protein] <=> 3-Oxodecanoyl-[acp] + CO2 + Acyl-carrier protein (R04960, EC 2.3.1.179). Catalysed by 3-oxoacyl-[acyl-carrier-protein] synthase II: fabF.
(14) 3-Oxodecanoyl-[acp] => (3R)-3-Hydroxydecanoyl-[acyl-carrier protein]. (3R)-3-Hydroxydecanoyl-[acyl-carrier protein] + NADP+ <=> 3-Oxodecanoyl-[acp] + NADPH (R04534, EC 1.1.1.100). Catalysed by 3-oxoacyl-[acyl-carrier protein] reductase: FTU_0997, fabG.
(15) (3R)-3-Hydroxydecanoyl-[acyl-carrier protein] => trans-Dec-2-enoyl-[acp]. (3R)-3-Hydroxydecanoyl-[acyl-carrier protein] <=> trans-Dec-2-enoyl-[acp] + H2O (R04535, EC 4.2.1.59). Catalysed by 3-hydroxyacyl-[acyl-carrier-protein] dehydratase: fabZ.
(16) trans-Dec-2-enoyl-[acp] => Decanoyl-[acp]. Decanoyl-[acp] + NAD+ <=> trans-Dec-2-enoyl-[acp] + NADH + H+ (R04961, EC 1.3.1.9). Catalysed by enoyl-[acyl-carrier protein] reductase I: fabI. Alternatively: Decanoyl-[acp] + NADP+ <=> trans-Dec-2-enoyl-[acp] + NADPH + H+ (R04962, EC 1.3.1.10). Catalysed by enoyl-[acyl-carrier protein] reductase I: fabI.
(17) Decanoyl-[acp] + Malonyl-[acyl-carrier protein] => 3-Oxododecanoyl-[acp]. Decanoyl-[acp] + Malonyl-[acyl-carrier protein] <=> 3-Oxododecanoyl-[acp] + CO2 + Acyl-carrier protein (R04963, EC 2.3.1.179). Catalysed by 3-oxoacyl-[acyl-carrier-protein] synthase II: fabF.
(18) 3-Oxododecanoyl-[acp] => (3R)-3-Hydroxydodecanoyl-[acyl-carrier protein]. (3R)-3-Hydroxydodecanoyl-[acyl-carrier protein] + NADP+ <=> 3-Oxododecanoyl-[acp] + NADPH + H+ (R04964, EC 1.1.1.100). Catalysed by 3-oxoacyl-[acyl-carrier protein] reductase: FTU_0997, fabG.
(19) (3R)-3-Hydroxydodecanoyl-[acyl-carrier protein] => trans-Dodec-2-enoyl-[acp]. (3R)-3-Hydroxydodecanoyl-[acyl-carrier protein] <=> trans-Dodec-2-enoyl-[acp] + H2O (R04965, EC 4.2.1.59). Catalysed by 3-hydroxyacyl-[acyl-carrier-protein] dehydratase: fabZ.
(20) trans-Dodec-2-enoyl-[acp] => Dodecanoyl-[acyl-carrier protein]. Dodecanoyl-[acyl-carrier protein] + NAD+ <=> trans-Dodec-2-enoyl-[acp] + NADH + H+ (R04724, EC 1.3.1.9). Catalysed by enoyl-[acyl-carrier protein] reductase I: fabI. Alternatively: Dodecanoyl-[acyl-carrier protein] + NADP+ <=> trans-Dodec-2-enoyl-[acp] + NADPH + H+ (R04725, EC 1.3.1.10). Catalysed by enoyl-[acyl-carrier protein] reductase I: fabI.
(21) Dodecanoyl-[acyl-carrier protein] + Malonyl-[acyl-carrier protein] => 3-Oxotetradecanoyl-[acp]. Dodecanoyl-[acyl-carrier protein] + Malonyl-[acyl-carrier protein] <=> 3-Oxotetradecanoyl-[acp] + CO2 + Acyl-carrier protein (R04726, EC 2.3.1.179). Catalysed by 3-oxoacyl-[acyl-carrier-protein] synthase II: fabF.
(22) 3-Oxotetradecanoyl-[acp] => (3R)-3-Hydroxytetradecanoyl-[acyl-carrier protein]. (3R)-3-Hydroxytetradecanoyl-[acyl-carrier protein] + NADP+ <=> 3-Oxotetradecanoyl-[acp] + NADPH + H+ (R04566, EC 1.1.1.100). Catalysed by 3-oxoacyl-[acyl-carrier protein] reductase: FTU_0997, fabG.
(23) (3R)-3-Hydroxytetradecanoyl-[acyl-carrier protein] => trans-Tetradec-2-enoyl-[acp]. (3R)-3-Hydroxytetradecanoyl-[acyl-carrier protein] <=> trans-Tetradec-2-enoyl-[acp] + H2O (R04568, EC 4.2.1.59). Catalysed by 3-hydroxyacyl-[acyl-carrier-protein] dehydratase: fabZ.
(24) trans-Tetradec-2-enoyl-[acp] => Tetradecanoyl-[acp]. Tetradecanoyl-[acp] + NAD+ <=> trans-Tetradec-2-enoyl-[acp] + NADH + H+ (R04966, EC 1.3.1.9). Catalysed by enoyl-[acyl-carrier protein] reductase I: fabI. Alternatively: Tetradecanoyl-[acp] + NADP+ <=> trans-Tetradec-2-enoyl-[acp] + NADPH + H+ (R04967, EC 1.3.1.10). Catalysed by enoyl-[acyl-carrier protein] reductase I: fabI.
(25) Tetradecanoyl-[acp] + Malonyl-[acyl-carrier protein] => 3-Oxohexadecanoyl-[acp]. Tetradecanoyl-[acp] + Malonyl-[acyl-carrier protein] <=> 3-Oxohexadecanoyl-[acp] + CO2 + Acyl-carrier protein (R04968, EC 2.3.1.179). Catalysed by 3-oxoacyl-[acyl-carrier-protein] synthase II: fabF.
(26) 3-Oxohexadecanoyl-[acp] => (3R)-3-Hydroxypalmitoyl-[acyl-carrier protein]. (3R)-3-Hydroxypalmitoyl-[acyl-carrier protein] + NADP+ <=> 3-Oxohexadecanoyl-[acp] + NADPH + H+ (R04543, EC 1.1.1.100). Catalysed by 3-oxoacyl-[acyl-carrier protein] reductase: FTU_0997, fabG.
(27) (3R)-3-Hydroxypalmitoyl-[acyl-carrier protein] => trans-Hexadec-2-enoyl-[acp]. (3R)-3-Hydroxypalmitoyl-[acyl-carrier protein] <=> trans-Hexadec-2-enoyl-[acp] + H2O (R04544, EC 4.2.1.59). Catalysed by 3-hydroxyacyl-[acyl-carrier-protein] dehydratase: fabZ.
(28) trans-Hexadec-2-enoyl-[acp] => Hexadecanoyl-[acp]. Hexadecanoyl-[acp] + NAD+ <=> trans-Hexadec-2-enoyl-[acp] + NADH + H+ (R04969, EC 1.3.1.9). Catalysed by enoyl-[acyl-carrier protein] reductase I: fabI. Alternatively: Hexadecanoyl-[acp] + NADP+ <=> trans-Hexadec-2-enoyl-[acp] + NADPH + H+ (R04970, EC 1.3.1.10). Catalysed by enoyl-[acyl-carrier protein] reductase I: fabI.

Fatty acid biosynthesis, initiation (module M00082, complete in this genome)
(1) Acetyl-CoA => Malonyl-CoA. ATP + Acetyl-CoA + HCO3- <=> ADP + Orthophosphate + Malonyl-CoA (R00742, EC 6.4.1.2). Catalysed by acetyl-CoA carboxylase, biotin carboxylase subunit: accC (FTU_0524); acetyl-CoA carboxylase carboxyl transferase subunit alpha: accA (FTU_1513); acetyl-CoA carboxylase carboxyl transferase subunit beta: accD (FTU_0429); acetyl-CoA carboxylase biotin carboxyl carrier protein: accB (FTU_0523).
(2) Malonyl-CoA => Malonyl-[acyl-carrier protein]. Malonyl-CoA + Acyl-carrier protein <=> CoA + Malonyl-[acyl-carrier protein] (R01626, EC 2.3.1.39). Catalysed by [acyl-carrier-protein] S-malonyltransferase: FTU_1398.
(3) From the substrate of step 1: Acetyl-CoA => Acetyl-[acyl-carrier protein]. Reaction R01624. No gene is listed for this step.
(4) Acetyl-[acyl-carrier protein] + Malonyl-[acyl-carrier protein] => Acetoacetyl-[acp]. Reaction R04355 (fabF), as in step 1 of module M00083.
Alternative to steps 3-4: Acetyl-CoA + Malonyl-[acyl-carrier protein] => Acetoacetyl-[acp]. Acetyl-CoA + Malonyl-[acyl-carrier protein] <=> Acetoacetyl-[acp] + CoA + CO2 (R10707, EC 2.3.1.180). Catalysed by 3-oxoacyl-[acyl-carrier-protein] synthase III: fabH (FTU_1397).

beta-Oxidation (module M00087, partly present)
(1) Palmitoyl-CoA => trans-Hexadec-2-enoyl-CoA. Palmitoyl-CoA + FAD <=> trans-Hexadec-2-enoyl-CoA + FADH2 (R01279, EC 1.3.99.-). Catalysed by acyl-CoA dehydrogenase: fadE (FTU_1544).
(2) trans-Hexadec-2-enoyl-CoA <=> (S)-3-Hydroxyhexadecanoyl-CoA. Reaction R04738. No gene is listed for this step.
(3) (S)-3-Hydroxyhexadecanoyl-CoA <=> 3-Oxopalmitoyl-CoA. (S)-3-Hydroxyhexadecanoyl-CoA + NAD+ <=> 3-Oxopalmitoyl-CoA + NADH + H+ (R04737, EC 1.1.1.35). Catalysed by 3-hydroxyacyl-CoA dehydrogenase: fadB (FTU_1545).
(4) 3-Oxopalmitoyl-CoA <=> Tetradecanoyl-CoA + Acetyl-CoA. Tetradecanoyl-CoA + Acetyl-CoA <=> CoA + 3-Oxopalmitoyl-CoA (R03991, EC 2.3.1.16). Catalysed by acetyl-CoA acyltransferase: fadA (FTU_1546).
(5) Tetradecanoyl-CoA => trans-Tetradec-2-enoyl-CoA. Tetradecanoyl-CoA + FAD <=> trans-Tetradec-2-enoyl-CoA + FADH2 (R03990, EC 1.3.99.-). Catalysed by acyl-CoA dehydrogenase: fadE.
(6) trans-Tetradec-2-enoyl-CoA <=> (S)-3-Hydroxytetradecanoyl-CoA. Reaction R04740. No gene is listed for this step.
(7) (S)-3-Hydroxytetradecanoyl-CoA <=> 3-Oxotetradecanoyl-CoA. (S)-3-Hydroxytetradecanoyl-CoA + NAD+ <=> 3-Oxotetradecanoyl-CoA + NADH (R04739, EC 1.1.1.35). Catalysed by 3-hydroxyacyl-CoA dehydrogenase: fadB.
(8) 3-Oxotetradecanoyl-CoA <=> Lauroyl-CoA + Acetyl-CoA. Lauroyl-CoA + Acetyl-CoA <=> CoA + 3-Oxotetradecanoyl-CoA (R03858, EC 2.3.1.16). Catalysed by acetyl-CoA acyltransferase: fadA.
(9) Lauroyl-CoA => 2-trans-Dodecenoyl-CoA. Lauroyl-CoA + FAD <=> 2-trans-Dodecenoyl-CoA + FADH2 (R03857, EC 1.3.99.-). Catalysed by acyl-CoA dehydrogenase: fadE.
(10) 2-trans-Dodecenoyl-CoA <=> (S)-3-Hydroxydodecanoyl-CoA. Reaction R04170. No gene is listed for this step.
(11) (S)-3-Hydroxydodecanoyl-CoA <=> 3-Oxododecanoyl-CoA. (S)-3-Hydroxydodecanoyl-CoA + NAD+ <=> 3-Oxododecanoyl-CoA + NADH + H+ (R04741, EC 1.1.1.35). Catalysed by 3-hydroxyacyl-CoA dehydrogenase: fadB.
(12) 3-Oxododecanoyl-CoA <=> Decanoyl-CoA + Acetyl-CoA. Decanoyl-CoA + Acetyl-CoA <=> CoA + 3-Oxododecanoyl-CoA (R04742, EC 2.3.1.16). Catalysed by acetyl-CoA acyltransferase: fadA.
(13) Decanoyl-CoA => trans-Dec-2-enoyl-CoA. Decanoyl-CoA + FAD <=> trans-Dec-2-enoyl-CoA + FADH2 (R04754, EC 1.3.99.-). Catalysed by acyl-CoA dehydrogenase: fadE.
(14) trans-Dec-2-enoyl-CoA <=> (S)-Hydroxydecanoyl-CoA. Reaction R04744. No gene is listed for this step.
(15) (S)-Hydroxydecanoyl-CoA <=> 3-Oxodecanoyl-CoA. (S)-Hydroxydecanoyl-CoA + NAD+ <=> 3-Oxodecanoyl-CoA + NADH + H+ (R04743, EC 1.1.1.35). Catalysed by 3-hydroxyacyl-CoA dehydrogenase: fadB.
(16) 3-Oxodecanoyl-CoA <=> Octanoyl-CoA + Acetyl-CoA. Octanoyl-CoA + Acetyl-CoA <=> CoA + 3-Oxodecanoyl-CoA (R03778, EC 2.3.1.16). Catalysed by acetyl-CoA acyltransferase: fadA.
(17) Octanoyl-CoA => trans-Oct-2-enoyl-CoA. Octanoyl-CoA + FAD <=> trans-Oct-2-enoyl-CoA + FADH2 (R03777, EC 1.3.99.-). Catalysed by acyl-CoA dehydrogenase: fadE.
(18) trans-Oct-2-enoyl-CoA <=> (S)-3-Hydroxyoctanoyl-CoA. Reaction R04746. No gene is listed for this step.
(19) (S)-3-Hydroxyoctanoyl-CoA <=> 3-Oxooctanoyl-CoA. (S)-3-Hydroxyoctanoyl-CoA + NAD+ <=> 3-Oxooctanoyl-CoA + NADH + H+ (R04745, EC 1.1.1.35). Catalysed by 3-hydroxyacyl-CoA dehydrogenase: fadB.
(20) 3-Oxooctanoyl-CoA <=> Hexanoyl-CoA + Acetyl-CoA. Hexanoyl-CoA + Acetyl-CoA <=> CoA + 3-Oxooctanoyl-CoA (R04747, EC 2.3.1.16). Catalysed by acetyl-CoA acyltransferase: fadA.
(21) Hexanoyl-CoA => trans-Hex-2-enoyl-CoA. Hexanoyl-CoA + FAD <=> trans-Hex-2-enoyl-CoA + FADH2 (R04751, EC 1.3.99.-). Catalysed by acyl-CoA dehydrogenase: fadE.
(22) trans-Hex-2-enoyl-CoA <=> (S)-Hydroxyhexanoyl-CoA. Reaction R04749. No gene is listed for this step.
(23) (S)-Hydroxyhexanoyl-CoA <=> 3-Oxohexanoyl-CoA. (S)-Hydroxyhexanoyl-CoA + NAD+ <=> 3-Oxohexanoyl-CoA + NADH + H+ (R04748, EC 1.1.1.35). Catalysed by 3-hydroxyacyl-CoA dehydrogenase: fadB.
(24) 3-Oxohexanoyl-CoA <=> Butanoyl-CoA + Acetyl-CoA. Acetyl-CoA + Butanoyl-CoA <=> CoA + 3-Oxohexanoyl-CoA (R01177, EC 2.3.1.16). Catalysed by acetyl-CoA acyltransferase: fadA.
(25) Butanoyl-CoA <=> Crotonoyl-CoA. Butanoyl-CoA + FAD <=> FADH2 + Crotonoyl-CoA (R01175, EC 1.3.99.-). Catalysed by acyl-CoA dehydrogenase: fadE.
(26) Crotonoyl-CoA <=> (S)-3-Hydroxybutanoyl-CoA. Reaction R03026. No gene is listed for this step.
(27) (S)-3-Hydroxybutanoyl-CoA <=> Acetoacetyl-CoA. (S)-3-Hydroxybutanoyl-CoA + NAD+ <=> Acetoacetyl-CoA + NADH + H+ (R01975, EC 1.1.1.35). Catalysed by 3-hydroxyacyl-CoA dehydrogenase: fadB.
(28) Acetoacetyl-CoA <=> Acetyl-CoA. 2 Acetyl-CoA <=> CoA + Acetoacetyl-CoA (R00238, EC 2.3.1.16). Catalysed by acetyl-CoA acyltransferase: fadA.

Further reactions
Hexadecanoic acid => Palmitoyl-CoA. ATP + Hexadecanoic acid + CoA <=> AMP + Palmitoyl-CoA + Diphosphate (R01280, EC 6.2.1.3). Catalysed by long-chain-fatty-acid---CoA ligase: fadD1 (FTU_1284), fadD2 (FTU_1543).
Hexadecanoyl-[acp] => 3-Oxostearoyl-[acp]. Hexadecanoyl-[acp] + Malonyl-[acyl-carrier protein] <=> 3-Oxostearoyl-[acp] + Acyl-carrier protein + CO2 (R07762, EC 2.3.1.179). Catalysed by 3-oxoacyl-[acyl-carrier-protein] synthase II: fabF.
3-Oxostearoyl-[acp] => (3R)-3-Hydroxyoctadecanoyl-[acyl-carrier protein]. 3-Oxostearoyl-[acp] + NADPH + H+ <=> (3R)-3-Hydroxyoctadecanoyl-[acyl-carrier protein] + NADP+ (R07763, EC 1.1.1.100). Catalysed by 3-oxoacyl-[acyl-carrier protein] reductase: FTU_0997, fabG.
(3R)-3-Hydroxyoctadecanoyl-[acyl-carrier protein] => (2E)-Octadecenoyl-[acp]. (3R)-3-Hydroxyoctadecanoyl-[acyl-carrier protein] <=> (2E)-Octadecenoyl-[acp] + H2O (R07764, EC 2.3.1.-, 4.2.1.-). Catalysed by 3-hydroxyacyl-[acyl-carrier-protein] dehydratase: fabZ.
(2E)-Octadecenoyl-[acp] => Octadecanoyl-[acyl-carrier protein]. (2E)-Octadecenoyl-[acp] + NADH + H+ <=> Octadecanoyl-[acyl-carrier protein] + NAD+ (R07765, EC 1.3.1.9). Catalysed by enoyl-[acyl-carrier protein] reductase I: fabI.
Links Stearoyl-CoA and Oleoyl-CoA. Stearoyl-CoA + 2 Ferrocytochrome b5 + Oxygen + 2 H+ <=> Oleoyl-CoA + 2 Ferricytochrome b5 + 2 H2O (R02222, EC 1.14.19.1). Catalysed by stearoyl-CoA desaturase (Delta-9 desaturase): FTU_0139, ole1 (FTU_1565).

Modules complete in this genome
beta-Oxidation, acyl-CoA synthesis (M00086)
Fatty acid biosynthesis, initiation (M00082)
Fatty acid biosynthesis, elongation (M00083)
